Reactions with no subsystem in Moraxella catarrhalis 46P47B1
Subsystem of AGORA2 Moraxella catarrhalis 46P47B1, a genome-scale metabolic model of Moraxella catarrhalis 46P47B1, version 2.01. It holds 1 reaction.

1. bio1
   0.0079397 10-Formyltetrahydrofolate + 0.0079397 2-Demethylmenaquinone 8 + 0.0079397 5-Methyltetrahydrofolate + 0.0079397 acyl carrier protein + 0.0018061 Peptidoglycan polymer (n subunits) + 0.0079397 Adenosylcobalamin + 0.26756 L-alanine + 0.0079397 S-Adenosyl-L-methionine + 0.1934 L-arginine + 0.14833 L-asparagine + 0.14833 L-aspartate + 41.2914 ATP + 0.0079397 calcium(2+) + 0.0079397 Chloride + 0.0085871 cardiolipin (tetraoctadecanoyl, n-C18:0) + 0.0085871 cardiolipin (14-methyl-hexadecanoyl, anteiso-C17) + 0.0085871 cardiolipin (15-methyl-hexadecanoyl, iso-C17) + 0.0079397 CoA + 0.0079397 Co2+ + 0.025039 core oligosaccharide lipid A + 0.026124 CTP + 0.0079397 Cu2+ + 0.056954 L-cysteine + 0.015695 dATP + 0.01118 dCTP + 0.01118 dGTP + DNA replication + 0.015695 dTTP + 0.0079397 FAD + 0.0079397 Fe2+ + 0.0079397 Fe3+ + 0.261 L-glutamine + 0.261 L-glutamate + 0.40933 Glycine + 0.0079397 Reduced glutathione + 0.042403 GTP + 41.257 H+ + 0.081948 L-histidine + 0.27043 L-isoleucine + 0.0079397 potassium + 0.02504 KDO(2)-lipid IV(A) with laurate + 0.34746 L-leucine + 0.3237 L-lysine + 0.1135 L-methionine + 0.0079397 magnesium + 0.0079397 Mn2+ + 0.0079397 Menaquinone 8 + 0.0079397 NAD+ + 0.0079397 NADP+ + 0.0085871 phosphatidylethanolamine (dioctadecanoyl, n-C18:0) + 0.0085871 Phosphatidylethanolamine (14-methyl-hexadecanoyl, anteiso-C17) + 0.0085871 Phosphatidylethanolamine (15-methyl-hexadecanoyl, iso-C17) + 0.0085871 Phosphatidylglycerol (dioctadecanoyl, n-C18:0) + 0.0085871 Phosphatidylglycerol (14-methyl-hexadecanoyl, anteiso-C17) + 0.0085871 Phosphatidylglycerol (15-methyl-hexadecanoyl, iso-C17) + 0.17619 L-phenylalanine + 0.0079397 Protoheme + 0.16103 L-proline + Protein biosynthesis + 0.0079397 Putrescine + 0.0079397 Pyridoxal 5-phosphate + 0.0079397 Ubiquinone-8 + 0.0079397 Riboflavin + RNA transcription + 0.21675 L-serine + 0.0079397 Siroheme + 0.0079397 sulfate + 0.0079397 Spermidine + 0.0079397 5,6,7,8-Tetrahydrofolate + 0.0079397 Thiamine diphosphate + 0.18684 L-threonine + 0.054496 L-tryptophan + 0.11104 L-tyrosine + 0.0018061 Undecaprenyl diphosphate + 0.028225 UTP + 0.30772 L-valine + 0.0079397 Zinc → 0.0072242 Peptidoglycan polymer (n-1 subunits) + 41.257 ADP + 0.0079397 apoprotein + Produced biomass + 0.0079397 Cobinamide + 0.0079397 5,6-Dimethylbenzimidazole + 45.354 H2O + 41.2491 phosphate + 0.1849 Diphosphate  (cytoplasm)